Lactobacillus rhamnosus strain Lrh33 (Tjmoutinho/Lactobacillus): One carbon pool by folate
Organism: Lacticaseibacillus rhamnosus
11 reactions and 7 genes.
The model file names no subsystems; reactions are grouped by the subsystem or pathway that their identifiers have in BiGG, VMH, KEGG or MetaCyc, so a group may be only a fragment of its pathway.

1. 5-methyltetrahydrofolate:NADP+ oxidoreductase (rxn00910_c), EC 1.5.1.20
   NADP + 5-Methyltetrahydrofolate <-> NADPH + H+ + 5-10-Methylenetetrahydrofolate  (cytosol)
   Genes: 47715_._171_._peg_._941

2. 5,10-methylenetetrahydrofolate:NADP+ oxidoreductase (rxn00907_c), EC 1.5.1.5
   NADP + 5-10-Methylenetetrahydrofolate <-> NADPH + 5-10-Methenyltetrahydrofolate  (cytosol)
   Genes: 47715_._171_._peg_._2582 and 47715_._171_._peg_._2582

3. 5,10-Methenyltetrahydrofolate 5-hydrolase(decyclizing) (rxn01211_c), EC 3.5.4.9
   H2O + 5-10-Methenyltetrahydrofolate <-> H+ + 10-Formyltetrahydrofolate  (cytosol)
   Genes: 47715_._171_._peg_._1561 or (47715_._171_._peg_._2582 and 47715_._171_._peg_._2582)

4. Formate:tetrahydrofolate ligase (ADP-forming) (rxn00690_c), EC 6.3.4.3
   ATP + Formate + Tetrahydrofolate <-> ADP + Phosphate + 10-Formyltetrahydrofolate  (cytosol)
   Genes: 47715_._171_._peg_._1561

5. rxn03005 (rxn03005_c), EC 2.1.2.2
   2 H+ + Tetrahydrofolate + N-Formyl-GAR <-> H2O + 5-10-Methenyltetrahydrofolate + GAR  (cytosol)
   Genes: 47715_._171_._peg_._1248

6. S-Aminomethyldihydrolipoylprotein:(6S)-tetrahydrofolate aminomethyltransferase (ammonia-forming) (rxn01652_c), EC 2.1.2.10
   H2O + 5-10-Methenyltetrahydrofolate <-> H+ + 5-Formyltetrahydrofolate  (cytosol)
   Genes: 47715_._171_._peg_._1248

7. 5-Formyltetrahydrofolate:L-glutamate N-formiminotransferase (rxn02283_c), EC 2.1.2.5
   L-Glutamate + 5-Formyltetrahydrofolate <-> H+ + Tetrahydrofolate + N-Formyl-L-glutamate  (cytosol)
   Genes: 47715_._171_._peg_._2598

8. 5,6,7,8-Tetrahydrofolate:NADP+ oxidoreductase (rxn00686_c), EC 1.5.1.3
   NADP + Tetrahydrofolate <-> NADPH + H+ + Dihydrofolate  (cytosol)
   Genes: 47715_._171_._peg_._1416

9. Dihydrofolate:NADP+ oxidoreductase (rxn01602_c), EC 1.5.1.3
   NADP + Dihydrofolate <-> NADPH + H+ + Folate  (cytosol)
   Genes: 47715_._171_._peg_._1416

10. 5-Formyltetrahydrofolate cyclo-ligase (ADP-forming) (rxn01653_c), EC 6.3.3.2
   ATP + 5-Formyltetrahydrofolate -> ADP + Phosphate + 5-10-Methenyltetrahydrofolate  (cytosol)
   Genes: 47715_._171_._peg_._318

11. 5-methyltetrahydrofolate:NAD+ oxidoreductase (rxn04954_c), EC 1.5.1.20
   NAD + 5-Methyltetrahydrofolate <-> NADH + H+ + 5-10-Methylenetetrahydrofolate  (cytosol)
   Genes: 47715_._171_._peg_._941

Genes: 47715_._171_._peg_._941, 47715_._171_._peg_._2582, 47715_._171_._peg_._2598, 47715_._171_._peg_._1561, 47715_._171_._peg_._318, 47715_._171_._peg_._1248, 47715_._171_._peg_._1416